B_fragilis_NCTC9343 (cumbof/muODE): D-fructuronate degradation
Organism: an organism or community that the file does not name
6 reactions and 4 genes.

- D-Mannonate -> H2O + 2-keto-3-deoxygluconate in the cytosol. D-mannonate hydro-lyase (EC 4.2.1.8), encoded by NC_003228_3_132.
- ATP + 2-keto-3-deoxygluconate -> H+ + ADP + 2-Keto-3-deoxy-6-phosphogluconate in the cytosol. ATP:2-dehydro-3-deoxy-D-gluconate 6-phosphotransferase (EC 2.7.1.178, 2.7.1.45), encoded by NC_003228_3_2654.
- 2-Keto-3-deoxy-6-phosphogluconate <-> Pyruvate + Glyceraldehyde3-phosphate in the cytosol. 2-dehydro-3-deoxy-D-gluconate-6-phosphate D-glyceraldehyde-3-phosphate-lyase (EC 4.1.2.55, 4.1.2.14), no gene assigned.
- 2-Dehydro-3-deoxy-D-galactonate 6-phosphate <-> Pyruvate + Glyceraldehyde3-phosphate in the cytosol. 2-dehydro-3-deoxy-D-galactonate-6-phosphate D-glyceraldehyde-3-phosphate-lyase (pyruvate-forming) (EC 4.1.2.55, 4.1.2.14), no gene assigned.
- (2R)-2-hydroxy-4-oxopentanedioate <-> Pyruvate + Glyoxalate in the cytosol. D-4-Hydroxy-2-oxoglutarate glyoxylate-lyase (EC 4.1.1.112), encoded by NC_003228_3_2751 or NC_003228_3_3061.
- ATP + 2-keto-3-deoxygluconate -> H+ + ADP + 2-Dehydro-3-deoxy-D-galactonate 6-phosphate in the cytosol. ATP:2-dehydro-3-deoxy-D-gluconate 6-phosphotransferase (EC 2.7.1.178, 2.7.1.45), encoded by NC_003228_3_2654.

Genes: NC_003228_3_2654, NC_003228_3_132, NC_003228_3_2751, NC_003228_3_3061